Model Exported from COBRA Toolbox (hongzhonglu/yeast_GEM_multi_omics_analysis): Alternate carbon metabolism
Organism: Saccharomyces cerevisiae S288C
6 reactions and 3 genes.

reaction | equation | compartment | EC | gene rule | PMID
r_4191: 2-Deoxy-D-glucose 6-phosphate phosphohydrolase | H2O + 2-deoxy-D-glucose 6-phosphate <=> phosphate + 2-deoxy-D-glucose | cytoplasm | - | DOG2 [YHR043C] or DOG1 [YHR044C] | -
r_4390: beta-glucosidase (methyl-alpha-D-glucoside) | H2O + methyl alpha-D-glucopyranoside <=> D-glucose + methanol | cytoplasm | - | - | -
r_4491: arabinose reductase (D-arabinose) | D-arabinose + H+ + NADPH => NADP(+) + D-arabinitol | cytoplasm | - | - | -
r_0321: D-arabinose 1-dehydrogenase (NADP) | D-arabinose + NADP(+) => D-arabinono-1,4-lactone + H+ + NADPH | cytoplasm | - | ARA1 [YBR149W] | -
r_4569: Carboxylic ester hydrolases | acetate + H+ + Hydroquinone => H2O + 4-hydroxyphenyl acetate | cytoplasm | - | - | -
r_4575: 3-oxopropanoate carboxy-lyase | H+ + 3-oxopropanoate => acetaldehyde + CO2 | cytoplasm | - | - | -